A KEGG organism pathway
Organism: Cellulomonas sp. JZ18 (Prokaryotes > Bacteria > Actinomycetota > Cellulomonas)
Derived from the reference map by orthology, which does not show that the pathway is active here.

[Reactions]
* di-trans,poly-cis-Undecaprenyl diphosphate => di-trans,poly-cis-Undecaprenyl phosphate. di-trans,poly-cis-Undecaprenyl diphosphate + H2O <=> di-trans,poly-cis-Undecaprenyl phosphate + Orthophosphate (R05627, EC 3.6.1.27). Catalysed by undecaprenyl-diphosphatase: GC089_07945.
* UDP-N-acetyl-D-glucosamine + di-trans,poly-cis-Undecaprenyl phosphate => N-Acetyl-alpha-D-glucosaminyl-diphospho-ditrans,octacis-undecaprenol. UDP-N-acetyl-D-glucosamine + di-trans,poly-cis-Undecaprenyl phosphate <=> N-Acetyl-alpha-D-glucosaminyl-diphospho-ditrans,octacis-undecaprenol + UMP (R12859, EC 2.7.8.33). Catalysed by UDP-GlcNAc:undecaprenyl-phosphate/decaprenyl-phosphate GlcNAc-1-phosphate transferase: GC089_13310.

[Compounds on the reference map, across all species]
UDP-N-acetyl-alpha-D-glucosamine; Choline; D-Alanine; CDP-choline; Phosphatidylglycerol; CDP-glycerol; Choline phosphate; 1,2-Diacyl-sn-glycerol; CDP-ribitol; di-trans,poly-cis-Undecaprenyl diphosphate; UDP-2-acetamido-4-dehydro-2,6-dideoxyglucose; di-trans,poly-cis-Undecaprenyl phosphate; N-Acetyl-beta-D-mannosaminyl-(1->4)-N-acetyl-alpha-D-glucosaminyl-diphospho-ditrans,octacis-undecaprenol; UDP-D-glucose; UDP-D-galactose; UDP-N-acetyl-D-glucosamine; UDP-N-acetyl-D-galactosamine; UDP-N-acetyl-D-mannosamine; beta-GlcNAc-P-undecaprenol; N-Acetyl-alpha-D-glucosaminyl-diphospho-ditrans,octacis-undecaprenol; 4-O-[(2R)-1-Glycerophospho]-N-acetyl-beta-D-mannosaminyl-(1->4)-N-acetyl-alpha-D-glucosaminyl-diphospho-ditrans,octacis-undecaprenol; PolyGroP-WTA; alpha-Glycosylated WTA; Und-PP-GlcNAc-ManNAc-GroP-RboP; PolyRboP-WTA; beta-Glycosylated WTA; (Ala)1 (Glc)1 (GlcNAc)1 (Gro)1 (ManNAc)1 (Rib-ol)2 (*)1 (P)3 (PP-Und)1; (GlcNAc)1 (Gro)2 (ManNAc)1 (P)2 (PP-Und)1; (GlcNAc)1 (Gro)2 (ManNAc)1 (Rib-ol)1 (*)1 (P)3 (PP-Und)1; alpha-O-GlcNAcylated WTA; (Ala)1 (GlcNAc)2 (Gro)2 (ManNAc)1 (Rib-ol)1 (*)1 (P)3 (PP-Und)1; beta-O-GlcNAcylated WTA; (Ala)1 (GlcNAc)2 (Gro)2 (ManNAc)1 (Rib-ol)1 (*)1 (P)3 (PP-Und)1; (GlcNAc)2 (Gro)2 (ManNAc)1 (Rib-ol)1 (*)1 (P)3 (PP-Und)1; (Ala)1 (GlcNAc)2 (Gro)2 (ManNAc)1 (Rib-ol)1 (*)1 (P)3 (PP-Und)1; (Ala)1 (Glc)1 (GlcNAc)1 (Gro)2 (ManNAc)1 (*)1 (P)2 (PP-Und)1; beta-Glc-DAG; Glc2-DAG; GroP-Glc2DAG; Polyglycerolphosphate lipoteichoic acid; (DAG)1 (Glc)2 (GlcNAc)1 (Gro)2 (*)1 (P)2; (Ala)1 (DAG)1 (Glc)2 (GlcNAc)1 (Gro)2 (*)1 (P)2; alpha-Glc-DAG; GalGlc-DAG; GroP-Gal-Glc-DAG; Polyglycerolphosphate lipoteichoic acid; Und-P-Gal; (DAG)1 (Gal)2 (Glc)1 (Gro)2 (*)1 (P)2; (Ala)1 (DAG)1 (Gal)2 (Glc)1 (Gro)2 (*)1 (P)2; UDP-AATGal; (FucNAc4N)1 (PP-Und)1; (FucNAc4N)1 (Glc)1 (PP-Und)1; (FucNAc4N)1 (Glc)1 (Rib-ol)1 (P)1 (PP-Und)1; (FucNAc4N)1 (GalNAc)1 (Glc)1 (Rib-ol)1 (P)1 (PP-Und)1; (FucNAc4N)1 (GalNAc)2 (Glc)1 (Rib-ol)1 (P)1 (PP-Und)1; (Cho)1 (FucNAc4N)1 (GalNAc)2 (Glc)1 (Rib-ol)1 (P)2 (PP-Und)1; (Cho)2 (FucNAc4N)1 (GalNAc)2 (Glc)1 (Rib-ol)1 (P)3 (PP-Und)1; (Cho)4 (FucNAc4N)2 (GalNAc)4 (Glc)2 (Rib-ol)2 (*)1 (P)6 (PP-Und)1; (Cho)4 (DAG)1 (FucNAc4N)2 (GalNAc)4 (Glc)3 (Rib-ol)2 (*)1 (P)6

The pathway described above: Teichoic acid biosynthesis - Cellulomonas sp. JZ18
KEGG pathway cej00552
Class: Metabolism > Glycan biosynthesis and metabolism

Teichoic acids (TAs) are a class of cell surface glycopolymers found in the cell wall of Gram-positive bacteria. They are anionic polymers consisting of glycerol phosphate (GroP) or ribitol phosphate (RboP) repeat units linked by phosphodiester bonds. There are two types of teichoic acids: wall teichoic acid (WTA), which is attached to peptidoglycan by a disaccharide linkage unit, and lipoteichoic acid (LTA), which is attached to the plasma membrane by the Glc-DAG anchor. The repat units of both WTA and LTA may further be modified by glycosyl residues and/or D-alanine esters, generating structural variations.

[Related pathways]
* Glycerolipid metabolism; Terpenoid backbone biosynthesis
